One subsystem of M4_S151.asm1 (Gibbons-Lab/2023_cdiff_venturelli), a genome-scale metabolic model of an organism or community that the file does not name: 3 reactions and 5 genes.
The model file names no subsystems; reactions are grouped by the subsystem or pathway that their identifiers have in BiGG, VMH, KEGG or MetaCyc, so a group may be only a fragment of its pathway.

1. Alcohol dehydrogenase  glycerol  NADP, EC 1.1.1.2, 1.1.1.21, 1.1.1.372, 1.1.1.72
   D-Glyceraldehyde + H+ + NADPH <=> Glycerol + NADP+  (cytosol)
   Genes: M4_S151_k141_23_104 or M4_S151_k141_23_136 or M4_S151_k141_63_20
   Rhea 23592, 23593; KEGG R01041; MetaNetX MNXR95711

2. Dihydroxyacetone kinase, EC 2.7.1.29
   ATP + Dihydroxyacetone => ADP + Dihydroxyacetone phosphate + H+  (cytosol)
   Genes: M4_S151_k141_50_17
   Rhea 15773, 15774; KEGG R01011; MetaNetX MNXR97361

3. D-Glyceraldehyde dehydrogenase, EC 1.2.1.3
   D-Glyceraldehyde + H2O + NAD+ => (R)-Glycerate + 2 H+ + NADH  (cytosol)
   Genes: M4_S151_k141_76_134
   Rhea 30783, 30784; KEGG R01752; MetaNetX MNXR100310

Subsystem: Glycerolipid metabolism